A KEGG organism pathway
Organism: Pyrenophora tritici-repentis (Eukaryotes > Fungi > Ascomycetes > Dothideomycetes)
Genes are placed on KEGG's reference pathway by orthology. The organism may not use every step.

Reaction sequence 1:
1) ADP => dADP. dADP + Thioredoxin disulfide + H2O <=> Thioredoxin + ADP (R02017, EC 1.17.4.1). Catalysed by ribonucleoside-diphosphate reductase subunit M1: PtrM4_091450 (6342351); ribonucleoside-diphosphate reductase subunit M2: PtrM4_106520 (6344032).
2) dADP <=> dATP. ATP + dADP <=> ADP + dATP (R01137, EC 2.7.4.6). Catalysed by nucleoside-diphosphate kinase: PtrM4_131090 (6349151).
3) New starting compound: GDP => dGDP. dGDP + Thioredoxin disulfide + H2O <=> GDP + Thioredoxin (R02019, EC 1.17.4.1). Catalysed by ribonucleoside-diphosphate reductase subunit M1: PtrM4_091450; ribonucleoside-diphosphate reductase subunit M2: PtrM4_106520.
4) dGDP <=> dGTP. ATP + dGDP <=> ADP + dGTP (R01857, EC 2.7.4.6). Catalysed by nucleoside-diphosphate kinase: PtrM4_131090.
5) New starting compound: CDP => dCDP. dCDP + Thioredoxin disulfide + H2O <=> Thioredoxin + CDP (R02024, EC 1.17.4.1). Catalysed by ribonucleoside-diphosphate reductase subunit M1: PtrM4_091450; ribonucleoside-diphosphate reductase subunit M2: PtrM4_106520.
6) dCDP <=> dCTP. ATP + dCDP <=> ADP + dCTP (R02326, EC 2.7.4.6). Catalysed by nucleoside-diphosphate kinase: PtrM4_131090.
7) New starting compound: UDP <=> dUDP. dUDP + Thioredoxin disulfide + H2O <=> Thioredoxin + UDP (R02018, EC 1.17.4.1). Catalysed by ribonucleoside-diphosphate reductase subunit M1: PtrM4_091450; ribonucleoside-diphosphate reductase subunit M2: PtrM4_106520.
8) dUDP <=> dUTP. ATP + dUDP <=> ADP + dUTP (R02331, EC 2.7.4.6). Catalysed by nucleoside-diphosphate kinase: PtrM4_131090.

Reaction sequence 2:
1) AMP => IMP. AMP + H2O <=> IMP + Ammonia (R00181, EC 3.5.4.6). Catalysed by AMP deaminase: PtrM4_135050 (6346395).
2) IMP => Inosine. IMP + H2O <=> Inosine + Orthophosphate (R01126, EC 3.1.3.5, 3.1.3.99, 3.1.3.-). Catalysed by 5'/3'-nucleotidase: PtrM4_035750 (6347378); IMP and pyridine-specific 5'-nucleotidase: PtrM4_147410 (6346767).
3) From the substrate of step 1: AMP => Adenosine. AMP + H2O <=> Adenosine + Orthophosphate (R00183, EC 3.1.3.5). Catalysed by 5'/3'-nucleotidase: PtrM4_035750.
4) Adenosine => Inosine. Adenosine + H2O <=> Inosine + Ammonia (R01560, EC 3.5.4.4). Catalysed by adenosine deaminase: PtrM4_116450 (6342955); adenosine deaminase CECR1: PtrM4_113970 (6342722), PtrM4_103870 (6344173).
5) Inosine <=> Hypoxanthine. Inosine + Orthophosphate <=> Hypoxanthine + alpha-D-Ribose 1-phosphate (R01863, EC 2.4.2.1). Catalysed by purine-nucleoside phosphorylase: PtrM4_016910 (6339099).
6) Hypoxanthine => Xanthine. Hypoxanthine + NAD+ + H2O <=> Xanthine + NADH + H+ (R01768, EC 1.17.1.4). Catalysed by xanthine dehydrogenase/oxidase: PtrM4_102390 (6344292), PtrM4_139770 (6345971). Alternatively: Hypoxanthine + Oxygen + H2O <=> Xanthine + Hydrogen peroxide (R01769, EC 1.17.3.2). Catalysed by xanthine dehydrogenase/oxidase: PtrM4_102390, PtrM4_139770.
7) Xanthine => Urate. Xanthine + NAD+ + H2O <=> Urate + NADH + H+ (R02103, EC 1.17.1.4). Catalysed by xanthine dehydrogenase/oxidase: PtrM4_102390, PtrM4_139770. Alternatively: Xanthine + H2O + Oxygen <=> Urate + Hydrogen peroxide (R02107, EC 1.17.3.2). Catalysed by xanthine dehydrogenase/oxidase: PtrM4_102390, PtrM4_139770.

Reaction sequence 3:
1) UDP <=> dUDP. Reaction R02018 (PtrM4_091450, PtrM4_106520), as in step 7 of reaction sequence 1.
2) dUDP <=> dUTP. Reaction R02331 (PtrM4_131090), as in step 8 of reaction sequence 1.
3) dUTP => dUMP. dUTP + H2O <=> dUMP + Diphosphate (R02100, EC 3.6.1.23). Catalysed by dUTP diphosphatase: PtrM4_135630 (6346343).
4) dUMP => dTMP. dUMP + 5,10-Methylenetetrahydrofolate <=> Dihydrofolate + dTMP (R02101, EC 2.1.1.45). Catalysed by thymidylate synthase: PtrM4_070700 (6349639).
5) dTMP => dTDP. ATP + dTMP <=> ADP + dTDP (R02094, EC 2.7.4.9). Catalysed by dTMP kinase: PtrM4_133460 (6349357).
6) dTDP <=> dTTP. ATP + dTDP <=> ADP + dTTP (R02093, EC 2.7.4.6). Catalysed by nucleoside-diphosphate kinase: PtrM4_131090.

Reaction sequence 4:
1) IMP => N6-(1,2-Dicarboxyethyl)-AMP. GTP + IMP + L-Aspartate <=> GDP + Orthophosphate + N6-(1,2-Dicarboxyethyl)-AMP (R01135, EC 6.3.4.4). Catalysed by adenylosuccinate synthase: PtrM4_070010 (6341603).
2) N6-(1,2-Dicarboxyethyl)-AMP => AMP. N6-(1,2-Dicarboxyethyl)-AMP <=> Fumarate + AMP (R01083, EC 4.3.2.2). Catalysed by adenylosuccinate lyase: PtrM4_020230 (6339712).
3) AMP <=> ADP. ATP + AMP <=> 2 ADP (R00127, EC 2.7.4.3). Catalysed by adenylate kinase: PtrM4_092910 (6342225), PtrM4_126440 (6347715); adenylate kinase: PtrM4_013790 (6339632). Alternatively: Nucleoside triphosphate + AMP <=> NDP + ADP (R00333, EC 2.7.4.10). Catalysed by nucleoside-triphosphate--adenylate kinase: PtrM4_138640 (6346068).
4) ADP <=> ATP. ATP + NDP <=> ADP + Nucleoside triphosphate (R00331, EC 2.7.4.6). Catalysed by nucleoside-diphosphate kinase: PtrM4_131090.

Reaction sequence 5:
1) IMP => Xanthosine 5'-phosphate. IMP + NAD+ + H2O <=> Xanthosine 5'-phosphate + NADH + H+ (R01130, EC 1.1.1.205). Catalysed by IMP dehydrogenase: PtrM4_075990 (6348570).
2) Xanthosine 5'-phosphate => GMP. ATP + Xanthosine 5'-phosphate + Ammonia <=> AMP + Diphosphate + GMP (R01230, EC 6.3.5.2). Catalysed by GMP synthase (glutamine-hydrolysing): PtrM4_067330 (6341355). Alternatively: ATP + Xanthosine 5'-phosphate + L-Glutamine + H2O <=> AMP + Diphosphate + GMP + L-Glutamate (R01231, EC 6.3.5.2). Catalysed by GMP synthase (glutamine-hydrolysing): PtrM4_067330.
3) GMP <=> GDP. ATP + GMP <=> ADP + GDP (R00332, EC 2.7.4.8). Catalysed by guanylate kinase: PtrM4_094780 (6342071).
4) GDP <=> GTP. ATP + GDP <=> ADP + GTP (R00330, EC 2.7.4.6). Catalysed by nucleoside-diphosphate kinase: PtrM4_131090.

Reaction sequence 6:
1) UMP <=> UDP. ATP + UMP <=> ADP + UDP (R00158, EC 2.7.4.14). Catalysed by UMP-CMP kinase: PtrM4_031790 (6347010).
2) UDP <=> UTP. ATP + UDP <=> ADP + UTP (R00156, EC 2.7.4.6). Catalysed by nucleoside-diphosphate kinase: PtrM4_131090.
3) UTP => CTP. ATP + UTP + Ammonia <=> ADP + Orthophosphate + CTP (R00571, EC 6.3.4.2). Catalysed by CTP synthase: PtrM4_128320 (6347874). Alternatively: ATP + UTP + L-Glutamine + H2O <=> ADP + Orthophosphate + CTP + L-Glutamate (R00573, EC 6.3.4.2). Catalysed by CTP synthase: PtrM4_128320.
4) CTP <=> CDP. ATP + CDP <=> ADP + CTP (R00570, EC 2.7.4.6). Catalysed by nucleoside-diphosphate kinase: PtrM4_131090.

Reaction sequence 7:
1) GMP => Guanosine. GMP + H2O <=> Guanosine + Orthophosphate (R01227, EC 3.1.3.5). Catalysed by 5'/3'-nucleotidase: PtrM4_035750.
2) Guanosine <=> Guanine. Guanosine + Orthophosphate <=> Guanine + alpha-D-Ribose 1-phosphate (R02147, EC 2.4.2.1). Catalysed by purine-nucleoside phosphorylase: PtrM4_016910.
3) Guanine => Xanthine. Guanine + H2O <=> Xanthine + Ammonia (R01676, EC 3.5.4.3). Catalysed by guanine deaminase: PtrM4_147270 (6346782).
4) Xanthine => Urate. Reaction R02103 (PtrM4_102390, PtrM4_139770), as in step 7 of reaction sequence 2. Alternatively: Reaction R02107 (PtrM4_102390, PtrM4_139770), as in step 7 of reaction sequence 2.

Further reactions:
* ADP => AMP. ADP + H2O <=> AMP + Orthophosphate (R00122, EC 3.6.1.5). Catalysed by Golgi apyrase: PtrM4_035360 (6347343).
* Adenine <=> AMP. AMP + Diphosphate <=> Adenine + 5-Phospho-alpha-D-ribose 1-diphosphate (R00190, EC 2.4.2.7). Catalysed by adenine phosphoribosyltransferase: PtrM4_080960 (6348977).
* Adenine => Hypoxanthine. Adenine + H2O <=> Hypoxanthine + Ammonia (R01244, EC 3.5.4.2). Catalysed by adenine deaminase: PtrM4_032560 (6347081).
* GDP => GMP. GDP + H2O <=> GMP + Orthophosphate (R00328, EC 3.6.1.5). Catalysed by Golgi apyrase: PtrM4_035360.
* dGMP => Deoxyguanosine. dGMP + H2O <=> Deoxyguanosine + Orthophosphate (R01968, EC 3.1.3.5, 3.1.3.89). Catalysed by 5'/3'-nucleotidase: PtrM4_035750; 5'-deoxynucleotidase: PtrM4_072350 (6349485).
* Deoxyguanosine <=> Guanine. Deoxyguanosine + Orthophosphate <=> Guanine + 2-Deoxy-D-ribose 1-phosphate (R01969, EC 2.4.2.1). Catalysed by purine-nucleoside phosphorylase: PtrM4_016910.
* dGMP <=> dGDP. ATP + dGMP <=> ADP + dGDP (R02090, EC 2.7.4.8). Catalysed by guanylate kinase: PtrM4_094780.
* CDP => CMP. CDP + H2O <=> CMP + Orthophosphate (R00514, EC 3.6.1.5). Catalysed by Golgi apyrase: PtrM4_035360.
* Uracil => UMP. UMP + Diphosphate <=> Uracil + 5-Phospho-alpha-D-ribose 1-diphosphate (R00966, EC 2.4.2.9). Catalysed by uracil phosphoribosyltransferase: PtrM4_013710 (6338870), PtrM4_106820 (6344005).
* UMP => Uridine. UMP + H2O <=> Uridine + Orthophosphate (R00963, EC 3.1.3.5). Catalysed by 5'/3'-nucleotidase: PtrM4_035750.
* Uridine => UMP. ATP + Uridine <=> ADP + UMP (R00964, EC 2.7.1.48). Catalysed by uridine kinase: PtrM4_034210 (6347235).
* Uridine => UMP. GTP + Uridine <=> GDP + UMP (R00968, EC 2.7.1.48). Catalysed by uridine kinase: PtrM4_034210.
* Uridine => Uracil. Uridine + H2O <=> Uracil + D-Ribose (R01080, EC 3.2.2.3). Catalysed by uridine nucleosidase: PtrM4_003430 (6340422).
* CMP => Cytidine. CMP + H2O <=> Cytidine + Orthophosphate (R00511, EC 3.1.3.5). Catalysed by 5'/3'-nucleotidase: PtrM4_035750.
* Cytidine => CMP. ATP + Cytidine <=> ADP + CMP (R00513, EC 2.7.1.48). Catalysed by uridine kinase: PtrM4_034210.
* CMP <=> CDP. ATP + CMP <=> ADP + CDP (R00512, EC 2.7.4.14). Catalysed by UMP-CMP kinase: PtrM4_031790.
* Cytidine => CMP. GTP + Cytidine <=> GDP + CMP (R00517, EC 2.7.1.48). Catalysed by uridine kinase: PtrM4_034210.
* Cytidine => Uridine. Cytidine + H2O <=> Uridine + Ammonia (R01878, EC 3.5.4.5). Catalysed by cytidine deaminase: PtrM4_139830 (6345966).
* dCMP => dUMP. dCMP + H2O <=> dUMP + Ammonia (R01663, EC 3.5.4.12). Catalysed by dCMP deaminase: PtrM4_028320 (6339670).
* dUMP => dUDP. ATP + dUMP <=> ADP + dUDP (R02098, EC 2.7.4.9). Catalysed by dTMP kinase: PtrM4_133460.
* dUMP => Deoxyuridine. dUMP + H2O <=> Deoxyuridine + Orthophosphate (R02102, EC 3.1.3.5, 3.1.3.89). Catalysed by 5'/3'-nucleotidase: PtrM4_035750; 5'-deoxynucleotidase: PtrM4_072350.
* dCMP => Deoxycytidine. dCMP + H2O <=> Deoxycytidine + Orthophosphate (R01664, EC 3.1.3.5, 3.1.3.89). Catalysed by 5'/3'-nucleotidase: PtrM4_035750; 5'-deoxynucleotidase: PtrM4_072350.
* dCMP <=> dCDP. ATP + dCMP <=> ADP + dCDP (R01665, EC 2.7.4.14). Catalysed by UMP-CMP kinase: PtrM4_031790.
* Deoxycytidine => Deoxyuridine. Deoxycytidine + H2O <=> Deoxyuridine + Ammonia (R02485, EC 3.5.4.5). Catalysed by cytidine deaminase: PtrM4_139830.
* dTMP => Thymidine. dTMP + H2O <=> Thymidine + Orthophosphate (R01569, EC 3.1.3.5, 3.1.3.89). Catalysed by 5'/3'-nucleotidase: PtrM4_035750; 5'-deoxynucleotidase: PtrM4_072350.
* dTDP => dTMP. dTDP + H2O <=> dTMP + Orthophosphate (R02092, EC 3.6.1.5). Catalysed by Golgi apyrase: PtrM4_035360.
* dTTP => dTDP. dTTP + H2O <=> dTDP + Orthophosphate (R02095, EC 3.6.1.5). Catalysed by Golgi apyrase: PtrM4_035360.
* dTTP => dTMP. dTTP + H2O <=> dTMP + Diphosphate (R11323, EC 3.6.1.-). Catalysed by nucleoside triphosphate pyrophosphatase: PtrM4_117800 (6343065).
* Adenosine <=> AMP. ATP + Adenosine <=> ADP + AMP (R00185, EC 2.7.1.20). Catalysed by adenosine kinase: PtrM4_076860 (6348648).
* Adenosine <=> Adenine. Adenosine + Orthophosphate <=> Adenine + alpha-D-Ribose 1-phosphate (R01561, EC 2.4.2.1). Catalysed by purine-nucleoside phosphorylase: PtrM4_016910.
* Xanthosine 5'-phosphate => Xanthosine. Xanthosine 5'-phosphate + H2O <=> Xanthosine + Orthophosphate (R02719, EC 3.1.3.5). Catalysed by 5'/3'-nucleotidase: PtrM4_035750.
* Xanthosine <=> Xanthine. Xanthosine + Orthophosphate <=> Xanthine + alpha-D-Ribose 1-phosphate (R02297, EC 2.4.2.1). Catalysed by purine-nucleoside phosphorylase: PtrM4_016910.
* ATP => ADP. ATP + H2O <=> ADP + Orthophosphate (R00086, EC 3.6.1.5). Catalysed by Golgi apyrase: PtrM4_035360.
* GTP => GDP. GTP + H2O <=> GDP + Orthophosphate (R00335, EC 3.6.1.5). Catalysed by Golgi apyrase: PtrM4_035360.
* UTP => UDP. UTP + H2O <=> UDP + Orthophosphate (R00159, EC 3.6.1.5). Catalysed by Golgi apyrase: PtrM4_035360.
* UTP => UMP. UTP + H2O <=> UMP + Diphosphate (R00662, EC 3.6.1.-). Catalysed by nucleoside triphosphate pyrophosphatase: PtrM4_117800.
* CTP => CMP. CTP + H2O <=> CMP + Diphosphate (R00515, EC 3.6.1.-). Catalysed by nucleoside triphosphate pyrophosphatase: PtrM4_117800.
* CTP => CDP. CTP + H2O <=> CDP + Orthophosphate (R00569, EC 3.6.1.5). Catalysed by Golgi apyrase: PtrM4_035360.
* XTP => Xanthosine 5'-phosphate. XTP + H2O <=> Xanthosine 5'-phosphate + Diphosphate (R02720, EC 3.6.1.66). Catalysed by XTP/dITP diphosphohydrolase: PtrM4_013780 (6338826).
* dIDP <=> dITP. ATP + dIDP <=> ADP + dITP (R03530, EC 2.7.4.6). Catalysed by nucleoside-diphosphate kinase: PtrM4_131090.
* dITP => 2'-Deoxyinosine 5'-phosphate. dITP + H2O <=> 2'-Deoxyinosine 5'-phosphate + Diphosphate (R03531, EC 3.6.1.66). Catalysed by XTP/dITP diphosphohydrolase: PtrM4_013780.
* 2'-Deoxyinosine 5'-phosphate => Deoxyinosine. 2'-Deoxyinosine 5'-phosphate + H2O <=> Deoxyinosine + Orthophosphate (R12958, EC 3.1.3.5, 3.1.3.89). Catalysed by 5'/3'-nucleotidase: PtrM4_035750; 5'-deoxynucleotidase: PtrM4_072350.
* Deoxyinosine <=> Hypoxanthine. Deoxyinosine + Orthophosphate <=> Hypoxanthine + 2-Deoxy-D-ribose 1-phosphate (R02748, EC 2.4.2.1). Catalysed by purine-nucleoside phosphorylase: PtrM4_016910.
* ITP => IDP. ITP + H2O <=> IDP + Orthophosphate (R00719, EC 3.6.1.5). Catalysed by Golgi apyrase: PtrM4_035360.
* IDP <=> ITP. ATP + IDP <=> ADP + ITP (R00722, EC 2.7.4.6). Catalysed by nucleoside-diphosphate kinase: PtrM4_131090.
* IDP => IMP. IDP + H2O <=> IMP + Orthophosphate (R00961, EC 3.6.1.5). Catalysed by Golgi apyrase: PtrM4_035360.
* dAMP <=> dADP. ATP + dAMP <=> ADP + dADP (R01547, EC 2.7.4.3). Catalysed by adenylate kinase: PtrM4_092910, PtrM4_126440; adenylate kinase: PtrM4_013790.
* dAMP => Deoxyadenosine. dAMP + H2O <=> Deoxyadenosine + Orthophosphate (R02088, EC 3.1.3.5, 3.1.3.89). Catalysed by 5'/3'-nucleotidase: PtrM4_035750; 5'-deoxynucleotidase: PtrM4_072350.
* Deoxyadenosine => Deoxyinosine. Deoxyadenosine + H2O <=> Deoxyinosine + Ammonia (R02556, EC 3.5.4.4). Catalysed by adenosine deaminase: PtrM4_116450; adenosine deaminase CECR1: PtrM4_113970, PtrM4_103870.
* Deoxyadenosine <=> Adenine. Deoxyadenosine + Orthophosphate <=> Adenine + 2-Deoxy-D-ribose 1-phosphate (R02557, EC 2.4.2.1). Catalysed by purine-nucleoside phosphorylase: PtrM4_016910.

This pathway is Nucleotide metabolism - Pyrenophora tritici-repentis.
KEGG pathway ptrr01232
Class: Pathway map

Modules complete in this genome:
* Adenine ribonucleotide biosynthesis, IMP => ADP,ATP (M00049)
* Guanine ribonucleotide biosynthesis, IMP => GDP,GTP (M00050)
* Pyrimidine ribonucleotide biosynthesis, UMP => UDP/UTP,CDP/CTP (M00052)
* Deoxyribonucleotide biosynthesis, ADP/GDP/CDP/UDP => dATP/dGTP/dCTP/dUTP (M00053)
* Pyrimidine deoxyribonucleotide biosynthesis, UDP => dTTP (M00938)
* Guanine ribonucleotide degradation, GMP => Urate (M00959)
* Adenine ribonucleotide degradation, AMP => Urate (M00958)
